1-Acyl-sn-glycero-3-phosphoglycerol (N-C16:0) metabolism (SMP0685957)

Organism: Brachyspira pilosicoli
Category: Metabolite Pathway / Metabolic
Propagated by homology from SMP0653502

Summary:
The metabolism of 1-Acyl-sn-glycero-3-phosphoethanolamine compounds represents a tightly coordinated sequence of biosynthetic and degradative processes that connect lipid metabolism with central carbon pathways such as glycolysis. The pathway typically begins with the formation of glycerol 3-phosphate, generated through the NADPH-dependent reduction of dihydroxyacetone phosphate (DHAP) by glycerol-3-phosphate dehydrogenase, linking the lipid pathway to glycolytic intermediates. This glycerol 3-phosphate then serves as a foundational scaffold for phospholipid biosynthesis. In the first acylation step, glycerol-3-phosphate acyltransferase transfers an acyl group from a corresponding acyl-CoA (such as lauroyl-, myristoyl-, or palmitoyl-CoA) to the sn-1 position, producing a lysophosphatidic acid (LysoPA) species. A second acyl chain, typically unsaturated, is added at the sn-2 position by 1-acylglycerol-3-phosphate O-acyltransferase, forming a fully acylated phosphatidic acid (PA). This PA is then activated by CDP-diglyceride synthetase using cytidine triphosphate (CTP) to yield CDP-diacylglycerol (CDP-DG), a key intermediate in the biosynthesis of phospholipids. Through the action of phosphatidylserine synthase, L-serine is incorporated to form phosphatidylserine (PS), which is subsequently decarboxylated by phosphatidylserine decarboxylase to produce phosphatidylethanolamine (PE). This PE can then undergo N-acylation of its ethanolamine headgroup, catalyzed by phospholipase A1, which transfers an additional acyl group (often saturated) from an acyl-CoA to form 1-Acyl-sn-glycero-3-phosphoethanolamine (N-acyl-PE). At this point, the N-acyl-PE molecule may function as a membrane-associated signaling or structural lipid. However, it can also be routed back into central metabolism. Glycerophosphoryl diester phosphodiesterase hydrolyzes the compound to yield 1-acyl-sn-glycerol 3-phosphate, ethanolamine, and a proton. The liberated ethanolamine is further catabolized by ethanolamine ammonia-lyase, which converts it into acetaldehyde and ammonia. Acetaldehyde is then oxidized by acetaldehyde dehydrogenase in the presence of NAD⁺ and Coenzyme A to form acetyl-CoA, a core metabolic intermediate that feeds directly into the TCA cycle or glycolysis via the acetyl-CoA.